One subsystem of GCA_000297775.1 (dienerlab/2026_strain_course), a genome-scale metabolic model of an organism or community that the file does not name: 5 reactions and 3 genes.

1. NADP+ 2'-phosphohydrolase, EC 3.1.3.2, 3.1.3.1
   H2O + NADP -> Phosphate + NAD  (cytosol)
   Genes: JH815513_1_335 or JH815514_1_181 or JH815514_1_42

2. Riboflavin-5-phosphate phosphohydrolase (acid optimum), EC 3.1.3.2, 3.1.3.1
   H2O + FMN -> Phosphate + Riboflavin  (cytosol)
   Genes: JH815513_1_335 or JH815514_1_181 or JH815514_1_42

3. Glycerone phosphate phosphohydrolase (alkaline optimum), EC 3.1.3.2, 3.1.3.1
   H2O + Glycerone-phosphate -> Phosphate + Glycerone  (cytosol)
   Genes: JH815513_1_335 or JH815514_1_181 or JH815514_1_42

4. thiamin monophosphate phosphohydrolase, EC 3.1.3.2, 3.1.3.1
   H2O + Thiamine phosphate -> Phosphate + Thiamin  (cytosol)
   Genes: JH815513_1_335 or JH815514_1_181 or JH815514_1_42

5. 4-Nitrophenyl phosphate phosphohydrolase, EC 3.1.3.2, 3.1.3.1
   H2O + 4-Nitrophenyl phosphate -> Phosphate + PNP  (cytosol)
   Genes: JH815513_1_335 or JH815514_1_181 or JH815514_1_42

Genes: JH815513_1_335, JH815514_1_181, JH815514_1_42

Subsystem: phosphate acquisition